EMBL GEMs Vibrio campbellii ATCC BAA 1116 ATCC BAA 1116 BB120: Alternate Carbon Metabolism
Organism: Vibrio campbellii ATCC BAA 1116 ATCC BAA 1116 BB120
95 reactions and 87 genes.
The model file names no subsystems; reactions are grouped by the subsystem or pathway that their identifiers have in BiGG, VMH, KEGG or MetaCyc, so a group may be only a fragment of its pathway.

1. S-Propane-1,2-diol facilitated transport
   (S)-Propane-1,2-diol [extracellular space] <-> (S)-Propane-1,2-diol [cytosol]
   Genes: WP_005536119.1

2. Lacaldehyde reductase (S-propane-1,2-diol forming), EC 1.1.1.77
   H+ + L-Lactaldehyde + NADH <-> (S)-Propane-1,2-diol + NAD+  (cytosol)
   Genes: WP_012128247.1

3. Arabinose-5-phosphate isomerase, EC 5.3.1.13
   D-Ribulose 5-phosphate <-> D-Arabinose 5-phosphate  (cytosol)
   Genes: WP_012128977.1

4. Alpha-amylase
   1,4-alpha-D-glucan -> Maltohexaose  (cytosol)
   Genes: WP_012129291.1 or WP_012130035.1

5. Amylomaltase (maltohexaose), EC 2.4.1.25
   Maltose + Maltohexaose -> D-Glucose + Maltoheptaose  (cytosol)
   Genes: WP_011999154.1

6. Maltodextrin glucosidase (maltoheptaose), EC 3.2.1.20
   H2O + Maltoheptaose -> D-Glucose + Maltohexaose  (cytosol)
   Genes: WP_011999134.1

7. Maltodextrin glucosidase (maltohexaose), EC 3.2.1.20
   H2O + Maltohexaose -> D-Glucose + Maltopentaose  (cytosol)
   Genes: WP_011999134.1

8. Amylomaltase (maltopentaose), EC 2.4.1.25
   Maltose + Maltopentaose -> D-Glucose + Maltohexaose  (cytosol)
   Genes: WP_011999154.1

9. Maltodextrin phosphorylase (maltohexaose), EC 2.4.1.1
   Maltohexaose + Phosphate <-> D-Glucose 1-phosphate + Maltopentaose  (cytosol)
   Genes: C1N50_RS23995

10. Maltodextrin phosphorylase (maltopentaose), EC 2.4.1.1
   Maltopentaose + Phosphate <-> D-Glucose 1-phosphate + Maltotetraose  (cytosol)
   Genes: C1N50_RS23995

11. Maltodextrin phosphorylase (maltoheptaose), EC 2.4.1.1
   Maltoheptaose + Phosphate <-> D-Glucose 1-phosphate + Maltohexaose  (cytosol)
   Genes: C1N50_RS23995

12. Phosphoglucomutase, EC 5.4.2.5
   D-Glucose 1-phosphate <-> D-Glucose 6-phosphate  (cytosol)
   Genes: WP_012126860.1 or WP_012127258.1 or WP_012128848.1 or WP_012129064.1

13. UDPglucose--hexose-1-phosphate uridylyltransferase, EC 2.7.7.12
   Alpha-D-Galactose 1-phosphate + UDPglucose <-> D-Glucose 1-phosphate + UDPgalactose  (cytosol)
   Genes: WP_012128764.1

14. UDPglucose 4-epimerase, EC 5.1.3.2
   UDPglucose <-> UDPgalactose  (cytosol)
   Genes: WP_012128765.1 or WP_012129377.1

15. Amylomaltase (maltotetraose), EC 2.4.1.25
   Maltose + Maltotetraose -> D-Glucose + Maltopentaose  (cytosol)
   Genes: WP_011999154.1

16. Maltodextrin glucosidase (maltopentaose), EC 3.2.1.74
   H2O + Maltopentaose -> D-Glucose + Maltotetraose  (cytosol)
   Genes: WP_011999134.1

17. Maltodextrin glucosidase (maltotetraose)
   H2O + Maltotetraose -> D-Glucose + Maltotriose  (cytosol)
   Genes: WP_011999134.1

18. Amylomaltase (maltotriose), EC 2.4.1.25
   Maltose + Maltotriose -> D-Glucose + Maltotetraose  (cytosol)
   Genes: WP_011999154.1

19. Maltodextrin glucosidase (maltotriose), EC 3.2.1.20
   H2O + Maltotriose -> D-Glucose + Maltose  (cytosol)
   Genes: WP_011999134.1

20. Maltose trehalose isomerase, EC 5.4.99.16
   Trehalose <-> Maltose  (cytosol)
   Genes: WP_011999134.1

21. Alpha-amylase (periplasm)
   1,4-alpha-D-glucan -> Maltohexaose  (periplasm)
   Genes: WP_011999162.1

22. Arbutin 6-phosphate glucohydrolase, EC 3.2.1.86
   Arbutin 6-phosphate + H2O -> D-Glucose 6-phosphate + Hydroquinone  (cytosol)
   Genes: WP_012128956.1

23. N-acetylmuramate 6-phosphate hydrolase, EC 4.2.1.126
   N-acetylmuramate 6-phosphate + H2O -> N-Acetyl-D-glucosamine 6-phosphate + D-Lactate  (cytosol)
   Genes: WP_012127050.1

24. N-acetylglucosamine-6-phosphate deacetylase, EC 3.5.1.25
   N-Acetyl-D-glucosamine 6-phosphate + H2O -> Acetate + D-Glucosamine 6-phosphate  (cytosol)
   Genes: WP_005535197.1

25. Glucosamine-6-phosphate deaminase, EC 3.5.99.6
   D-Glucosamine 6-phosphate + H2O -> D-Fructose 6-phosphate + Ammonium  (cytosol)
   Genes: nagB

26. D-fructose 6-phosphate phosphatase
   D-Fructose 6-phosphate + H2O -> D-Fructose + Phosphate  (cytosol)
   Genes: WP_012130272.1

27. Mannitol-1-phosphate 5-dehydrogenase, EC 1.1.1.17
   D-Mannitol 1-phosphate + NAD+ <-> D-Fructose 6-phosphate + H+ + NADH  (cytosol)
   Genes: WP_012126939.1

28. Mannose-6-phosphate isomerase, EC 5.3.1.8
   D-Mannose 6-phosphate <-> D-Fructose 6-phosphate  (cytosol)
   Genes: WP_011999435.1 or WP_012126833.1 or WP_012126861.1

29. N-acetylmannosamine 6-phosphate epimerase, EC 5.1.3.9
   N-Acetyl-D-mannosamine 6-phosphate <-> N-Acetyl-D-glucosamine 6-phosphate  (cytosol)

30. N-Acetylneuraminate lyase, EC 4.1.3.3
   N-Acetylneuraminate -> N-Acetyl-D-mannosamine + Pyruvate  (cytosol)

31. N-acetyl-D-mannosamine kinase, EC 2.7.1.60
   N-Acetyl-D-mannosamine + ATP -> N-Acetyl-D-mannosamine 6-phosphate + ADP + H+  (cytosol)

32. Methylisocitrate lyase, EC 4.1.3.30
   Methylisocitrate <-> Pyruvate + Succinate  (cytosol)
   Genes: WP_012128057.1

33. Adenosine hydrolase, EC 3.2.2.8
   Adenosine + H2O -> Adenine + D-Ribose  (cytosol)
   Genes: WP_012128564.1

34. Ribokinase, EC 2.7.1.15
   ATP + D-Ribose -> ADP + H+ + Alpha-D-Ribose 5-phosphate  (cytosol)
   Genes: WP_012129637.1

35. Phosphopentomutase, EC 5.4.2, 5.4.2.2, 5.4.2.7
   Alpha-D-Ribose 1-phosphate <-> Alpha-D-Ribose 5-phosphate  (cytosol)
   Genes: WP_012128804.1 or WP_012128848.1

36. Ribose 5-phosphate phosphatase
   H2O + Alpha-D-Ribose 5-phosphate -> Phosphate + D-Ribose  (cytosol)
   Genes: WP_012130272.1

37. Alcohol dehydrogenase (glycerol), EC 1.1.1.72
   D-Glyceraldehyde + H+ + NADH <-> Glycerol + NAD+  (cytosol)
   Genes: C1N50_RS25255 or WP_012128159.1

38. Glycerol kinase, EC 2.7.1.30
   ATP + Glycerol -> ADP + Glycerol 3-phosphate + H+  (cytosol)
   Genes: WP_005450894.1

39. Glycerol-3-phosphate dehydrogenase (NADP), EC 1.1.1.94
   Glycerol 3-phosphate + NADP+ <-> Dihydroxyacetone phosphate + H+ + NADPH  (cytosol)
   Genes: WP_005425056.1

40. Alkaline phosphatase, EC 3.1.3.2
   Dihydroxyacetone phosphate + H2O -> Dihydroxyacetone + Phosphate  (cytosol)
   Genes: WP_012128568.1

41. Tagatose-bisphosphate aldolase, EC 4.1.2.40
   D-Tagatose 1,6-biphosphate <-> Dihydroxyacetone phosphate + Glyceraldehyde 3-phosphate  (cytosol)

42. Glycerol-3-phosphatase, EC 3.1.3.21
   Glycerol 3-phosphate + H2O -> Glycerol + Phosphate  (cytosol)
   Genes: WP_012129878.1 or WP_012130272.1

43. Alcohol dehydrogenase (butanol), EC 1.1.1, 1.1.1.-
   NAD+ + Butanol <-> Butanal + H+ + NADH  (cytosol)
   Genes: WP_012128159.1

44. Aldehyde dehydrogenase (propanal, NADP)
   H2O + NADP+ + Propanal -> 2 H+ + NADPH + Propionate (n-C3:0)  (cytosol)
   Genes: WP_012128072.1

45. Acetate-CoA ligase (ADP-forming), EC 6.2.1.13
   ATP + CoA + Propionate (n-C3:0) -> ADP + Phosphate + Propanoyl-CoA  (cytosol)
   Genes: WP_021017959.1

46. 2-methylcitrate synthase, EC 2.3.3.5
   H2O + Oxaloacetate + Propanoyl-CoA -> 2-Methylcitrate + CoA + H+  (cytosol)
   Genes: WP_012128056.1

47. 2-methylcitrate dehydratase, EC 4.2.1.79
   2-Methylcitrate -> Cis-2-Methylaconitate + H2O  (cytosol)

48. 2-methylisocitrate dehydratase, EC 4.2.1.99
   Cis-2-Methylaconitate + H2O <-> Methylisocitrate  (cytosol)
   Genes: WP_012128854.1 or WP_086028411.1

49. Phosphate acetyltransferase, EC 2.3.1.8
   Phosphate + Propanoyl-CoA -> CoA + Propanoyl phosphate  (cytosol)
   Genes: WP_005433245.1

50. Propionate kinase, EC 2.7.2.15
   ADP + Propanoyl phosphate <-> ATP + Propionate (n-C3:0)  (cytosol)

51. Allantoate amidohydrolase, EC 3.5.3.9
   Allantoate + 2 H+ + 2 H2O -> CO2 + 2 Ammonium + (-)-Ureidoglycolate  (cytosol)
   Genes: WP_012127571.1

52. L-fucose isomerase, EC 5.3.1.3
   D Arabinose <-> D-Ribulose  (cytosol)
   Genes: WP_012128906.1

53. Arginine deiminase, EC 3.5.3.6
   L-Arginine + H2O -> L-Citrulline + Ammonium  (cytosol)
   Genes: arcA

54. 6-phospho-beta-glucosidase
   H2O + 6pgg c -> D-Glucose 6-phosphate + D-Glucose  (cytosol)
   Genes: WP_012128956.1

55. 3,5-cyclic-nucleotide phosphodiesterase
   H2O + Cyclic diguanosine monophosphate -> H+ + 5-Phosphoguanylyl(3->5)guanosine  (cytosol)
   Genes: WP_011999280.1 or WP_012126585.1 or WP_012126744.1 or WP_012126762.1 or WP_012127472.1 or WP_012128063.1 or WP_012128156.1 or WP_012128168.1 or WP_012128953.1 or WP_012129612.1 or WP_012130392.1

56. Cytidine hydrolase, EC 3.2.2.8
   Cytidine + H2O -> Cytosine + D-Ribose  (cytosol)
   Genes: WP_012128564.1

57. 2,3-diaminopropionate amonnia lyase, EC 4.3.1.15
   2,3-diaminopropionate + H2O -> 2 Ammonium + Pyruvate  (cytosol)
   Genes: WP_011999215.1

58. Diacetylchitobiose-6-phosphate hydrolase
   Diacetylchitobiose-6-phosphate + H2O -> N-Acetyl-D-glucosamine + N-Acetyl-D-glucosamine 6-phosphate  (cytosol)

59. 2-dehydro-3-deoxygluconokinase, EC 2.7.1.45
   2-Dehydro-3-deoxy-D-gluconate + ATP -> 2-Dehydro-3-deoxy-D-gluconate 6-phosphate + ADP + H+  (cytosol)
   Genes: WP_012129807.1

60. D(-)-tartrate dehydratase, EC 4.2.1.81
   D-tartrate -> H2O + Oxaloacetate  (cytosol)
   Genes: queD

61. Fatty acid oxidation (Butanoyl-CoA )
   Butanoyl-CoA + FAD + H2O + NAD+ -> Acetoacetyl-CoA + FADH2 + H+ + NADH  (cytosol)
   Genes: WP_012126677.1 and WP_012128673.1

62. Fructose-1-phosphate kinase, EC 2.7.1.56
   ATP + D-Fructose 1-phosphate -> ADP + D-Fructose 1,6-bisphosphate + H+  (cytosol)
   Genes: WP_012129499.1

63. Glycerol-2-phosphate phosphatase, EC 3.1.3.19
   Glycerol 2-phosphate + H2O -> Glycerol + Phosphate  (cytosol)
   Genes: suhB

64. Aldose-1-epimerase, EC 5.1.3.3
   Beta D-Galactose -> D-Galactose  (periplasm)
   Genes: WP_012128762.1 or WP_012129856.1

65. A-galactosidase (melibiose), EC 3.2.1.22
   H2O + Melibiose -> D-Galactose + D-Glucose  (cytosol)
   Genes: WP_012127642.1

66. Galactokinase, EC 2.7.1.6
   ATP + D-Galactose <-> ADP + Alpha-D-Galactose 1-phosphate + H+  (cytosol)
   Genes: WP_012128763.1

67. Glucarate dehydratase, EC 4.2.1.40
   D-Glucarate -> 5-Dehydro-4-deoxy-D-glucarate + H2O  (cytosol)

68. 5-dehydro-4-deoxyglucarate aldolase, EC 4.1.2.20
   5-Dehydro-4-deoxy-D-glucarate -> 2-Hydroxy-3-oxopropanoate + Pyruvate  (cytosol)
   Genes: WP_012128179.1

69. Hydroxypyruvate isomerase, EC 5.3.1.22
   Hydroxypyruvate <-> 2-Hydroxy-3-oxopropanoate  (cytosol)
   Genes: otnI

70. Tartronate semialdehyde reductase, EC 1.1.1.60
   2-Hydroxy-3-oxopropanoate + H+ + NADH <-> (R)-Glycerate + NAD+  (cytosol)
   Genes: WP_005429064.1 or WP_011999443.1

71. Gluconokinase, EC 2.7.1.12
   ATP + D-Gluconate -> 6-Phospho-D-gluconate + ADP + H+  (cytosol)
   Genes: WP_012126706.1

72. Hydroxypyruvate reductase (NADH), EC 1.1.1.81
   H+ + Hydroxypyruvate + NADH -> (R)-Glycerate + NAD+  (cytosol)
   Genes: WP_012126540.1 or WP_012128982.1

73. Hydroxypyruvate reductase (NADPH), EC 1.1.1.81
   H+ + Hydroxypyruvate + NADPH -> (R)-Glycerate + NADP+  (cytosol)
   Genes: WP_012126540.1

74. Acetyl-CoA:hexanoate-CoA transferase, EC 2.8.3.8
   Acetyl-CoA + Hexanoate (n-C6:0) -> Acetate + Hexanoyl-CoA (n-C6:0CoA)  (cytosol)

75. Lactaldehyde dehydrogenase, EC 1.2.1.22
   H2O + L-Lactaldehyde + NAD+ -> 2 H+ + L-Lactate + NADH  (cytosol)
   Genes: WP_012128072.1 or WP_012128541.1

76. Malate decarboxylating oxidoreductase (decarboxylating), EC 1.1.1.83
   D-Malate + NAD+ -> CO2 + NADH + Pyruvate  (cytosol)

77. 2-Oxobutanoate formate lyase, EC 2.3.1.54
   2-Oxobutanoate + CoA -> Formate + Propanoyl-CoA  (cytosol)
   Genes: grcA or WP_012127405.1 or (WP_012127405.1 and WP_021017848.1) or (grcA and WP_012127405.1 and WP_021017848.1)

78. Phosphofructokinase, EC 2.7.1.56
   ATP + D-Tagatose 6-phosphate -> ADP + H+ + D-Tagatose 1,6-biphosphate  (cytosol)
   Genes: WP_005530910.1 or WP_012129499.1

79. Phosphoglycolate phosphatase, EC 3.1.3.18
   2-Phosphoglycolate + H2O -> Glycolate + Phosphate  (cytosol)
   Genes: WP_012126468.1 or WP_012126591.1 or WP_038889126.1

80. Phosphomannomutase, EC 5.4.2.8
   D-Mannose 1-phosphate <-> D-Mannose 6-phosphate  (cytosol)
   Genes: WP_012126833.1 or WP_012126860.1 or WP_012128848.1 or WP_021018154.1

81. Mannose 6-phosphate phosphatase
   H2O + D-Mannose 6-phosphate -> D-Mannose + Phosphate  (cytosol)
   Genes: WP_012130272.1

82. Hexokinase (D-mannose:ATP), EC 2.7.1.7
   ATP + D-Mannose -> ADP + H+ + D-Mannose 6-phosphate  (cytosol)

83. Phosphopentomutase 2 (deoxyribose), EC 5.4.2.7
   2-Deoxy-D-ribose 1-phosphate <-> 2-Deoxy-D-ribose 5-phosphate  (cytosol)
   Genes: WP_012128804.1

84. Deoxyribose-phosphate aldolase, EC 4.1.2.4
   2-Deoxy-D-ribose 5-phosphate -> Acetaldehyde + Glyceraldehyde 3-phosphate  (cytosol)
   Genes: deoC

85. Aldehyde dehydrogenase (acetaldehyde, NAD), EC 1.2.1.5
   Acetaldehyde + H2O + NAD+ -> Acetate + 2 H+ + NADH  (cytosol)
   Genes: WP_012128072.1 or WP_012129149.1

86. Aldehyde dehydrogenase (acetaldehyde, NADP), EC 1.2.1.5
   Acetaldehyde + H2O + NADP+ -> Acetate + 2 H+ + NADPH  (cytosol)
   Genes: WP_012128072.1

87. Sucrose hydrolyzing enzyme, EC 3.2.1.48
   H2O + Sucrose -> D-Fructose + D-Glucose  (cytosol)
   Genes: WP_011999134.1

88. Taurine dioxygenase, EC 1.14.11.17
   2-Oxoglutarate + O2 + Taurine -> Aminoacetaldehyde + CO2 + H+ + Sulfite + Succinate  (cytosol)
   Genes: WP_021018050.1

89. Trehalose-6-phosphate hydrolase, EC 3.2.1.93
   H2O + Alpha,alpha'-Trehalose 6-phosphate -> D-Glucose 6-phosphate + D-Glucose  (cytosol)
   Genes: WP_012127181.1

90. UDP-N-acetyl-D-galactosamine pyrophosphohydrolase (periplasm), EC 3.6.1.45
   H2O + UDP-N-acetyl-D-galactosamine -> N-Acetyl-D-galactosamine 1-phosphate + 2 H+ + UMP  (periplasm)
   Genes: WP_012127206.1

91. UDP-N-acetyl-D-glucosamine pyrophosphohydrolase (periplasm), EC 3.6.1.45
   H2O + UDP-N-acetyl-D-glucosamine -> N-Acetyl-D-glucosamine 1-phosphate + 2 H+ + UMP  (periplasm)
   Genes: WP_012127206.1

92. UDPgalactose pyrophosphohydrolase, EC 3.6.1.45
   H2O + UDPgalactose -> Alpha-D-Galactose 1-phosphate + 2 H+ + UMP  (periplasm)
   Genes: WP_012127206.1

93. UDPglucose pyrophosphohydrolase, EC 3.6.1.9
   H2O + UDPglucose -> D-Glucose 1-phosphate + 2 H+ + UMP  (periplasm)
   Genes: WP_012127206.1

94. UDP-D-glucuronate pyrophosphohydrolase (periplasm)
   H2O + UDP-D-glucuronate -> D-Glucuronate 1-phosphate + 2 H+ + UMP  (periplasm)
   Genes: WP_012127206.1

95. Uridine hydrolase, EC 3.2.2.3
   H2O + Uridine -> D-Ribose + Uracil  (cytosol)
   Genes: WP_012128564.1